One subsystem of AGORA 1.03 Cronobacter sakazakii ATCC BAA-894, a genome-scale metabolic model of Cronobacter sakazakii ATCC BAA-894: 17 reactions and 10 genes.

1. 1-deoxy-D-xylulose 5-phosphate synthase, EC 2.2.1.7
   Glyceraldehyde 3-phosphate + proton + pyruvate => carbon dioxide + 1-deoxy-D-xylulose 5-phosphate  (cytosol)
   Genes: 290339.8.peg.2573

2. 1-deoxy-D-xylulose reductoisomerase, reversible
   1-deoxy-D-xylulose 5-phosphate + proton + Nicotinamide adenine dinucleotide phosphate - reduced <=> 2-C-methyl-D-erythritol 4-phosphate + Nicotinamide adenine dinucleotide phosphate  (cytosol)
   Genes: g.683.peg.1015

3. 2-C-methyl-D-erythritol 4-phosphate cytidylyltransferase, EC 2.7.7.60
   2-C-methyl-D-erythritol 4-phosphate + CTP + proton => 4-(cytidine 5-diphospho)-2-C-methyl-D-erythritol + Diphosphate  (cytosol)
   Genes: g.683.peg.3747

4. 4-(cytidine 5-diphospho)-2-C-methyl-D-erythritol kinase, EC 2.7.1.148
   4-(cytidine 5-diphospho)-2-C-methyl-D-erythritol + ATP => 2-phospho-4-(cytidine 5-diphospho)-2-C-methyl-D-erythritol + ADP + proton  (cytosol)
   Genes: g.683.peg.224

5. 2-C-methyl-D-erythritol 2,4-cyclodiphosphate synthase, EC 4.6.1.12
   2-phospho-4-(cytidine 5-diphospho)-2-C-methyl-D-erythritol => 2-C-methyl-D-erythritol 2,4-cyclodiphosphate + CMP  (cytosol)
   Genes: g.683.peg.3345

6. 2C-methyl-D-erythritol 2,4 cyclodiphosphate dehydratase
   2-C-methyl-D-erythritol 2,4-cyclodiphosphate + Nicotinamide adenine dinucleotide - reduced => 1-hydroxy-2-methyl-2-(E)-butenyl 4-diphosphate + Water + Nicotinamide adenine dinucleotide  (cytosol)
   Genes: g.683.peg.3904

7. 1-hydroxy-2-methyl-2-(E)-butenyl 4-diphosphate reductase (dmpp), EC 1.17.1.2
   1-hydroxy-2-methyl-2-(E)-butenyl 4-diphosphate + proton + Nicotinamide adenine dinucleotide - reduced => Dimethylallyl diphosphate + Water + Nicotinamide adenine dinucleotide  (cytosol)
   Genes: g.683.peg.2910

8. 4-hydroxy-3-methylbut-2-enyl diphosphate reductase (NADP), reversible
   1-hydroxy-2-methyl-2-(E)-butenyl 4-diphosphate + proton + Nicotinamide adenine dinucleotide phosphate - reduced <=> Dimethylallyl diphosphate + Water + Nicotinamide adenine dinucleotide phosphate  (cytosol)
   Genes: g.683.peg.2910

9. 1-hydroxy-2-methyl-2-(E)-butenyl 4-diphosphate reductase (ipdp), EC 1.17.1.2
   1-hydroxy-2-methyl-2-(E)-butenyl 4-diphosphate + proton + Nicotinamide adenine dinucleotide - reduced => Water + Isopentenyl diphosphate + Nicotinamide adenine dinucleotide  (cytosol)
   Genes: g.683.peg.2910

10. geranylgeranyltranstransferase, EC 2.5.1.81
   2-trans,6-trans,10-trans-geranylgeranyl diphosphate(3-) + Isopentenyl diphosphate => all-trans-Pentaprenyl diphosphate + Diphosphate  (cytosol)
   Genes: g.683.peg.2556 or g.683.peg.2443

11. trans-pentaprenyltranstransferase, EC 2.5.1.-
   Isopentenyl diphosphate + all-trans-Pentaprenyl diphosphate => all-trans-Hexaprenyl diphosphate + Diphosphate  (cytosol)
   Genes: g.683.peg.2443 or g.683.peg.2556

12. trans-hexaprenyltranstransferase, EC 2.5.1.-
   all-trans-Hexaprenyl diphosphate + Isopentenyl diphosphate => all-trans-Heptaprenyl diphosphate + Diphosphate  (cytosol)
   Genes: g.683.peg.2556 or g.683.peg.2443

13. all-trans-Heptaprenyltransferase
   all-trans-Heptaprenyl diphosphate + Isopentenyl diphosphate => all-trans-Octaprenyl diphosphate + Diphosphate  (cytosol)
   Genes: g.683.peg.2556 or g.683.peg.2443

14. isopentenyl-diphosphateNAD(P)+ oxidoreductase
   1-hydroxy-2-methyl-2-(E)-butenyl 4-diphosphate + proton + Nicotinamide adenine dinucleotide phosphate - reduced => Water + Isopentenyl diphosphate + Nicotinamide adenine dinucleotide phosphate  (cytosol)
   Genes: g.683.peg.2910

15. geranylgeranyltransferase
   2 2-trans,6-trans,10-trans-geranylgeranyl diphosphate(3-) <=> Prephytoene diphosphate + Diphosphate  (cytosol)
   Genes: g.683.peg.2589

16. geranylgeranyltransferase
   Prephytoene diphosphate <=> Phytoene + Diphosphate  (cytosol)
   Genes: g.683.peg.2589

17. geranylgeranyltransferase
   Prephytoene diphosphate <=> 15-cis-Phytoene + Diphosphate  (cytosol)
   Genes: g.683.peg.2589

Subsystem: Terpenoid backbone biosynthesis